One subsystem of AGORA2 Enterococcus faecalis TX1337RF, a genome-scale metabolic model of Enterococcus faecalis TX1337RF, version 2.01: 160 reactions and 184 genes (part 2 of 2).

77. Glycyl-L-phenylalanine transport via ABC system
   ATP [cytosol] + Glycylphenylalanine [extracellular space] + H2O [cytosol] → ADP [cytosol] + Glycylphenylalanine [cytosol] + H+ [cytosol] + phosphate [cytosol]
   Genes: (HMPREF1345_RS04295 or HMPREF1345_RS09200 or HMPREF1345_RS08845) or (HMPREF1345_RS08835 or HMPREF1345_RS09210 or HMPREF1345_RS04305) or (HMPREF1345_RS09205 or HMPREF1345_RS08850 or HMPREF1345_RS04300) or (HMPREF1345_RS09220 or HMPREF1345_RS08830 or HMPREF1345_RS04320)

78. Glycyl-L-proline transport via ABC system
   ATP [cytosol] + Glycylproline [extracellular space] + H2O [cytosol] → ADP [cytosol] + Glycylproline [cytosol] + H+ [cytosol] + phosphate [cytosol]
   Genes: (HMPREF1345_RS09200 or HMPREF1345_RS08845 or HMPREF1345_RS04295) or (HMPREF1345_RS04305 or HMPREF1345_RS09210 or HMPREF1345_RS08835) or (HMPREF1345_RS08850 or HMPREF1345_RS09205 or HMPREF1345_RS04300) or (HMPREF1345_RS09220 or HMPREF1345_RS08830 or HMPREF1345_RS04320)

79. Glycyl-L-tyrosine transport via ABC system
   ATP [cytosol] + Glycyl-L-tyrosine [extracellular space] + H2O [cytosol] → ADP [cytosol] + Glycyl-L-tyrosine [cytosol] + H+ [cytosol] + phosphate [cytosol]
   Genes: (HMPREF1345_RS04295 or HMPREF1345_RS09200 or HMPREF1345_RS08845) or (HMPREF1345_RS04305 or HMPREF1345_RS09210 or HMPREF1345_RS08835) or (HMPREF1345_RS09205 or HMPREF1345_RS08850 or HMPREF1345_RS04300) or (HMPREF1345_RS04320 or HMPREF1345_RS09220 or HMPREF1345_RS08830)

80. Glycine Reversible Transport via Proton Symport
   Glycine [extracellular space] + H+ [extracellular space] ⇌ Glycine [cytosol] + H+ [cytosol]
   Genes: 1134802.3.1220_7.peg or 1134802.3.420_7.peg

81. H2O Transport via Diffusion
   H2O [extracellular space] ⇌ H2O [cytosol]

82. Heme transport via ABC system, EC 3.6.3.41
   ATP [cytosol] + H2O [cytosol] + Protoheme [extracellular space] → ADP [cytosol] + H+ [cytosol] + Protoheme [cytosol] + phosphate [cytosol]

83. Mercury (Hg+2) ABC transporter
   ATP [cytosol] + H2O [cytosol] + Hg2+ [cytosol] → ADP [cytosol] + H+ [cytosol] + Hg2+ [extracellular space] + phosphate [cytosol]
   Genes: HMPREF1345_RS15025 or HMPREF1345_RS16190 or HMPREF1345_RS15030 or HMPREF1345_RS15000 or HMPREF1345_RS07655

84. Transport of L-Histidine by Y+ Transporter
   L-histidine [cytosol] ⇌ L-histidine [extracellular space]
   Genes: 1134802.3.28_16.peg

85. Hydroxymethylpyrimidine transport via ABC
   4-Amino-5-hydroxymethyl-2-methylpyrimidine [extracellular space] + ATP [cytosol] + H2O [cytosol] → 4-Amino-5-hydroxymethyl-2-methylpyrimidine [cytosol] + ADP [cytosol] + H+ [cytosol] + phosphate [cytosol]
   Genes: 1134802.3.2241.peg

86. Hypoxanthine Transport
   Hypoxanthine [extracellular space] ⇌ Hypoxanthine [cytosol]
   Genes: HMPREF1345_RS07685 or HMPREF1345_RS12785

87. L-isoleucine reversible transport via proton symport
   H+ [extracellular space] + L-isoleucine [extracellular space] ⇌ H+ [cytosol] + L-isoleucine [cytosol]
   Genes: HMPREF1345_RS05595 or HMPREF1345_RS14760

88. Transport of L-Isoleucine  via Sodium Symport
   L-isoleucine [extracellular space] + Sodium [extracellular space] → L-isoleucine [cytosol] + Sodium [cytosol]
   Genes: 1134802.3.422_27.peg

89. Lactulose transport via proton symport
   H+ [extracellular space] + Lactulose [extracellular space] ⇌ H+ [cytosol] + Lactulose [cytosol]

90. Lactose transport via PEP:Pyr PTS, EC 2.8.3.1
   Lactose [extracellular space] + Phosphoenolpyruvate [cytosol] → Lactose 6-phosphate [cytosol] + Pyruvate [cytosol]
   Genes: HMPREF1345_RS08730 or HMPREF1345_RS08735 or HMPREF1345_RS08730

91. lactose transport via ABC system (import)
   ATP [cytosol] + H2O [cytosol] + Lactose [extracellular space] → ADP [cytosol] + H+ [cytosol] + Lactose [cytosol] + phosphate [cytosol]
   Genes: HMPREF1345_RS10215 and unknown gene and HMPREF1345_RS15925

92. L-leucine reversible transport via proton symport
   H+ [extracellular space] + L-leucine [extracellular space] ⇌ H+ [cytosol] + L-leucine [cytosol]
   Genes: HMPREF1345_RS05595 or HMPREF1345_RS14760

93. Transport of L-Leucine via Sodium Symport
   L-leucine [extracellular space] + Sodium [extracellular space] → L-leucine [cytosol] + Sodium [cytosol]
   Genes: 1134802.3.422_27.peg

94. L-lysine reversible transport via proton symport
   H+ [extracellular space] + L-lysine [extracellular space] ⇌ H+ [cytosol] + L-lysine [cytosol]
   Genes: 1134802.3.418_27.peg or 1134802.3.419_28.peg

95. L-Lactate Reversible Transport via Proton Symport
   H+ [extracellular space] + L-lactate [extracellular space] ⇌ H+ [cytosol] + L-lactate [cytosol]

96. maltohexaose transport via ABC system
   ATP [cytosol] + H2O [cytosol] + Maltohexaose [extracellular space] → ADP [cytosol] + H+ [cytosol] + Maltohexaose [cytosol] + phosphate [cytosol]
   Genes: (HMPREF1345_RS14245 or HMPREF1345_RS16980 or HMPREF1345_RS05635) or (HMPREF1345_RS12445 or HMPREF1345_RS14250) or HMPREF1345_RS14240

97. Maltotriose transport via ABC system, EC 3.6.3
   ATP [cytosol] + H2O [cytosol] + maltotriose [extracellular space] → ADP [cytosol] + H+ [cytosol] + maltotriose [cytosol] + phosphate [cytosol]
   Genes: unknown gene and (HMPREF1345_RS14245 or HMPREF1345_RS16980 or HMPREF1345_RS05635) and (HMPREF1345_RS12445 or HMPREF1345_RS14250) and HMPREF1345_RS14240

98. maltose transport via ABC system, EC 3.6.3.19
   ATP [cytosol] + H2O [cytosol] + Maltose [extracellular space] → ADP [cytosol] + H+ [cytosol] + Maltose [cytosol] + phosphate [cytosol]
   Genes: (HMPREF1345_RS10835 and HMPREF1345_RS10840 and HMPREF1345_RS10845) or HMPREF1345_RS04240 or (HMPREF1345_RS15925 and unknown gene and HMPREF1345_RS10215) or (HMPREF1345_RS14240 and (HMPREF1345_RS14245 or HMPREF1345_RS16980 or HMPREF1345_RS05635) and (HMPREF1345_RS14250 or HMPREF1345_RS12445))

99. maltose transport via PEP:Pyr PTS
   Maltose [extracellular space] + Phosphoenolpyruvate [cytosol] → Maltose 6-phosphate [cytosol] + Pyruvate [cytosol]
   Genes: unknown gene and (HMPREF1345_RS15820 or HMPREF1345_RS09655) and (HMPREF1345_RS09655 or HMPREF1345_RS15820) and HMPREF1345_RS07515

100. L-malate reversible transport via proton symport
   H+ [extracellular space] + L-malate [extracellular space] ⇌ H+ [cytosol] + L-malate [cytosol]

101. mannotriose transport via ABC transporter
   ATP [cytosol] + H2O [cytosol] + mannotriose (beta-1,4) [extracellular space] → ADP [cytosol] + H+ [cytosol] + mannotriose (beta-1,4) [cytosol] + phosphate [cytosol]

102. mannose transport via ABC transporter
   ATP [cytosol] + H2O [cytosol] + D-Mannose [extracellular space] → ADP [cytosol] + H+ [cytosol] + D-Mannose [cytosol] + phosphate [cytosol]

103. D-mannose transport via PEP:Pyr PTS
   D-Mannose [extracellular space] + Phosphoenolpyruvate [cytosol] → D-Mannose 6-phosphate [cytosol] + Pyruvate [cytosol]
   Genes: (HMPREF1345_RS06655 or HMPREF1345_RS08045 or HMPREF1345_RS04180 or HMPREF1345_RS11545) or ((HMPREF1345_RS04195 or HMPREF1345_RS06645 or HMPREF1345_RS08060 or HMPREF1345_RS11605) and unknown gene and HMPREF1345_RS07515 and (HMPREF1345_RS16840 or HMPREF1345_RS08055 or HMPREF1345_RS11605 or HMPREF1345_RS06640 or HMPREF1345_RS06645 or HMPREF1345_RS04190) and (HMPREF1345_RS11605 or HMPREF1345_RS06650 or HMPREF1345_RS08050 or HMPREF1345_RS04185 or HMPREF1345_RS11540))

104. L-methionyl-L-alanine transport via ABC system
   ATP [cytosol] + H2O [cytosol] + L-methionyl-L-alanine [extracellular space] → ADP [cytosol] + H+ [cytosol] + L-methionyl-L-alanine [cytosol] + phosphate [cytosol]
   Genes: (HMPREF1345_RS08845 or HMPREF1345_RS09200 or HMPREF1345_RS04295) or (HMPREF1345_RS04305 or HMPREF1345_RS08835 or HMPREF1345_RS09210) or (HMPREF1345_RS09205 or HMPREF1345_RS08850 or HMPREF1345_RS04300) or (HMPREF1345_RS08830 or HMPREF1345_RS09220 or HMPREF1345_RS04320)

105. D-methionine transport via ABC system
   ATP [cytosol] + H2O [cytosol] + D-Methionine [extracellular space] → ADP [cytosol] + H+ [cytosol] + D-Methionine [cytosol] + phosphate [cytosol]
   Genes: (HMPREF1345_RS10440 or HMPREF1345_RS09410) and (HMPREF1345_RS10435 or HMPREF1345_RS09405) and unknown gene

106. L-methionine S-oxide transport via ABC system
   ATP [cytosol] + H2O [cytosol] + L-Methionine Sulfoxide [extracellular space] → ADP [cytosol] + H+ [cytosol] + L-Methionine Sulfoxide [cytosol] + phosphate [cytosol]
   Genes: unknown gene and (HMPREF1345_RS10435 or HMPREF1345_RS09405) and (HMPREF1345_RS09410 or HMPREF1345_RS10440)

107. L-methionine R-oxide transport via ABC system
   ATP [cytosol] + H2O [cytosol] + L-methionine-R-sulfoxide [extracellular space] → ADP [cytosol] + H+ [cytosol] + L-methionine-R-sulfoxide [cytosol] + phosphate [cytosol]
   Genes: (HMPREF1345_RS10435 or HMPREF1345_RS09405) and (HMPREF1345_RS10440 or HMPREF1345_RS09410) and unknown gene

108. L-methionine transport via ABC system
   ATP [cytosol] + H2O [cytosol] + L-methionine [extracellular space] → ADP [cytosol] + H+ [cytosol] + L-methionine [cytosol] + phosphate [cytosol]
   Genes: 1134802.3.1213_23.peg or 1134802.3.1214_24.peg or 1134802.3.1215_25.peg or 1134802.3.1428_23.peg or 1134802.3.1429_24.peg or 1134802.3.1430_25.peg or 1134802.3.2271_23.peg

109. Menaquinone Secretion/ Uptake (Menaquinone 8)
   Menaquinone 8 [cytosol] ⇌ Menaquinone 8 [extracellular space]

110. mannitol transport via PEP:Pyr PTS
   D-Mannitol [extracellular space] + Phosphoenolpyruvate [cytosol] → D-Mannitol 1-phosphate [cytosol] + Pyruvate [cytosol]
   Genes: unknown gene and (HMPREF1345_RS12300 or HMPREF1345_RS12325) and (HMPREF1345_RS12850 or HMPREF1345_RS12315 or HMPREF1345_RS13180 or HMPREF1345_RS12295) and HMPREF1345_RS07515 and (HMPREF1345_RS12300 or HMPREF1345_RS12325)

111. manganese transport via ABC system, EC 3.6.3.35
   ATP [cytosol] + H2O [cytosol] + Mn2+ [extracellular space] → ADP [cytosol] + H+ [cytosol] + Mn2+ [cytosol] + phosphate [cytosol]
   Genes: HMPREF1345_RS03660 and HMPREF1345_RS03665 and HMPREF1345_RS03655 and unknown gene

112. manganese transport in via proton symport
   H+ [extracellular space] + Mn2+ [extracellular space] → H+ [cytosol] + Mn2+ [cytosol]
   Genes: HMPREF1345_RS14675

113. Menaquinone 7 secretion
   Menaquinone 7 [cytosol] → Menaquinone 7 [extracellular space]

114. Nicotinic acid transport in via ABC transporter
   ATP [cytosol] + H2O [cytosol] + Nicotinate [extracellular space] → ADP [cytosol] + H+ [cytosol] + Nicotinate [cytosol] + phosphate [cytosol]
   Genes: 1134802.3.147.peg

115. Sodium Proton Antiporter (H:Na Is 1:1)
   H+ [extracellular space] + Sodium [cytosol] ⇌ H+ [cytosol] + Sodium [extracellular space]
   Genes: (HMPREF1345_RS14160 or HMPREF1345_RS11945) or (unknown gene and (HMPREF1345_RS14160 or HMPREF1345_RS11945))

116. Transport of Ammonium ion, EC 3.2.1.18
   Ammonium [extracellular space] ⇌ Ammonium [cytosol]

117. O2 transport in via diffusion
   O2 [extracellular space] → O2 [cytosol]

118. Lead (Pb+2) ABC transporter
   ATP [cytosol] + H2O [cytosol] + Lead [cytosol] → ADP [cytosol] + H+ [cytosol] + Lead [extracellular space] + phosphate [cytosol]
   Genes: HMPREF1345_RS16190 or HMPREF1345_RS15025 or HMPREF1345_RS15030 or HMPREF1345_RS07655 or HMPREF1345_RS15000

119. phosphate transport via ABC system, EC 3.6.3.27
   ATP [cytosol] + H2O [cytosol] + phosphate [extracellular space] → ADP [cytosol] + H+ [cytosol] + 2 phosphate [cytosol]
   Genes: HMPREF1345_RS05045 and HMPREF1345_RS05040 and (HMPREF1345_RS05055 or HMPREF1345_RS05050) and (HMPREF1345_RS05035 or HMPREF1345_RS15070)

120. Pantothenate transport via ECF transporter
   ATP [cytosol] + H2O [cytosol] + (R)-Pantothenate [extracellular space] → ADP [cytosol] + H+ [cytosol] + phosphate [cytosol] + (R)-Pantothenate [cytosol]
   Genes: 1134802.3.177.peg or 1134802.3.948.peg

121. L-proline transport via ABC system
   ATP [cytosol] + H2O [cytosol] + L-proline [extracellular space] → ADP [cytosol] + H+ [cytosol] + phosphate [cytosol] + L-proline [cytosol]
   Genes: HMPREF1345_RS12145 or HMPREF1345_RS12140

122. Putrescine-ABC transport, EC 3.6.3.31
   ATP [cytosol] + H2O [cytosol] + Putrescine [extracellular space] → ADP [cytosol] + H+ [cytosol] + phosphate [cytosol] + Putrescine [cytosol]
   Genes: HMPREF1345_RS04415 and HMPREF1345_RS04425 and unknown gene and HMPREF1345_RS04420 and unknown gene and HMPREF1345_RS04410 and unknown gene

123. Ubiquinone-8 uptake via ABC transporter
   ATP [cytosol] + H2O [cytosol] + Ubiquinone-8 [extracellular space] → ADP [cytosol] + H+ [cytosol] + phosphate [cytosol] + Ubiquinone-8 [cytosol]

124. riboflavin transport in via proton symport reversible
   H+ [extracellular space] + Riboflavin [extracellular space] ⇌ H+ [cytosol] + Riboflavin [cytosol]
   Genes: HMPREF1345_RS11845

125. Riboflavin Transport (ATP Dependent)
   ATP [cytosol] + H2O [cytosol] + Riboflavin [extracellular space] → ADP [cytosol] + H+ [cytosol] + phosphate [cytosol] + Riboflavin [cytosol]
   Genes: 1134802.3.1713.peg

126. salicin transport via PEP:Pyr PTS
   Phosphoenolpyruvate [cytosol] + Salicin [extracellular space] → Pyruvate [cytosol] + Salicin 6-phosphate [cytosol]
   Genes: HMPREF1345_RS07515 and (HMPREF1345_RS11325 or HMPREF1345_RS14705) and (HMPREF1345_RS11325 or HMPREF1345_RS14705) and (HMPREF1345_RS11325 or HMPREF1345_RS14705) and unknown gene

127. D sorbitol transport via PEPPyr PTS
   Phosphoenolpyruvate [cytosol] + D-glucitol [extracellular space] → Pyruvate [cytosol] + D-Sorbitol 6-phosphate [cytosol]
   Genes: (HMPREF1345_RS12375 or HMPREF1345_RS11055) and unknown gene and HMPREF1345_RS11035 and HMPREF1345_RS11040 and HMPREF1345_RS07515

128. L-serine reversible transport via proton symport
   H+ [extracellular space] + L-serine [extracellular space] ⇌ H+ [cytosol] + L-serine [cytosol]
   Genes: HMPREF1345_RS05585

129. Siroheme transport via ABC system
   ATP [cytosol] + H2O [cytosol] + Siroheme [extracellular space] → ADP [cytosol] + H+ [cytosol] + phosphate [cytosol] + Siroheme [cytosol]

130. sulfate transport in via proton symport
   H+ [extracellular space] + sulfate [extracellular space] ⇌ H+ [cytosol] + sulfate [cytosol]
   Genes: HMPREF1345_RS06610

131. spermidine transport via ABC system, EC 3.6.3.31
   ATP [cytosol] + H2O [cytosol] + Spermidine [extracellular space] → ADP [cytosol] + H+ [cytosol] + phosphate [cytosol] + Spermidine [cytosol]
   Genes: unknown gene and HMPREF1345_RS04410 and unknown gene and HMPREF1345_RS04415 and HMPREF1345_RS04425 and unknown gene and HMPREF1345_RS04420

132. succinate transport via proton symport
   H+ [extracellular space] + Succinate [extracellular space] ⇌ H+ [cytosol] + Succinate [cytosol]

133. sucrose transport via PEP:Pyr PTS, EC 2.7.1.69
   Phosphoenolpyruvate [cytosol] + Sucrose [extracellular space] → Pyruvate [cytosol] + Sucrose 6-phosphate [cytosol]
   Genes: HMPREF1345_RS07515 and (HMPREF1345_RS13230 or HMPREF1345_RS09470) and (HMPREF1345_RS09470 or HMPREF1345_RS13230) and unknown gene

134. thiamine transport via ABC system
   ATP [cytosol] + H2O [cytosol] + Thiamin [extracellular space] → ADP [cytosol] + H+ [cytosol] + phosphate [cytosol] + Thiamin [cytosol]
   Genes: 1134802.3.1776_24.peg or 1134802.3.1777_23.peg or 1134802.3.1778_25.peg

135. L-threonine reversible transport via proton symport
   H+ [extracellular space] + L-threonine [extracellular space] ⇌ H+ [cytosol] + L-threonine [cytosol]

136. trehalose transport via PEP:Pyr PTS, EC 2.7.1.69
   Phosphoenolpyruvate [cytosol] + Trehalose [extracellular space] → Pyruvate [cytosol] + alpha,alpha-Trehalose 6-phosphate [cytosol]
   Genes: HMPREF1345_RS07515 and HMPREF1345_RS08595 and unknown gene and HMPREF1345_RS08595

137. L-tryptophan reversible transport via proton symport
   H+ [extracellular space] + L-tryptophan [extracellular space] ⇌ H+ [cytosol] + L-tryptophan [cytosol]

138. Tyramine transport in via proton symport reversible
   H+ [extracellular space] + Tyramine [extracellular space] ⇌ H+ [cytosol] + Tyramine [cytosol]

139. L-tyrosine reversible transport via proton symport
   H+ [extracellular space] + L-tyrosine [extracellular space] ⇌ H+ [cytosol] + L-tyrosine [cytosol]
   Genes: 1134802.3.1948.peg

140. uracil transport in via proton symport
   H+ [extracellular space] + uracil [extracellular space] → H+ [cytosol] + uracil [cytosol]
   Genes: HMPREF1345_RS08095

141. L-valine reversible transport via proton symport
   H+ [extracellular space] + L-valine [extracellular space] ⇌ H+ [cytosol] + L-valine [cytosol]
   Genes: HMPREF1345_RS14760 or HMPREF1345_RS05595

142. L-Valine Transport in via Sodium Symport
   Sodium [extracellular space] + L-valine [extracellular space] → Sodium [cytosol] + L-valine [cytosol]
   Genes: 1134802.3.422_27.peg

143. xanthine transport in via proton symport
   H+ [extracellular space] + Xanthine [extracellular space] → H+ [cytosol] + Xanthine [cytosol]
   Genes: 1134802.3.2551.peg

144. D-Xylose Reversible Transport
   aldehydo-D-xylose [extracellular space] ⇌ aldehydo-D-xylose [cytosol]
   Genes: HMPREF1345_RS12420

145. Major Facilitator(MFS) TCDB:2.A.1.14.6
   Chloride [extracellular space] ⇌ Chloride [cytosol]
   Genes: HMPREF1345_RS14925

146. 7-Aminoclonazepam transport, reversible, hypothetical reaction
   7-Aminoclonazepam [extracellular space] ⇌ 7-Aminoclonazepam [cytosol]

147. 7-Amino Nitrozepam transport, reversible, hypothetical reaction
   7-Amino Nitrozepam [extracellular space] ⇌ 7-Amino Nitrozepam [cytosol]

148. Chloramphenicol transport, reversible, hypothetical reaction
   Chloramphenicol [extracellular space] ⇌ Chloramphenicol [cytosol]

149. Clonazepam transport, reversible, hypothetical reaction
   Clonazepam [extracellular space] ⇌ Clonazepam [cytosol]

150. Transport of 1,4-Dihydroxy-2-naphthoate, hypothetical reaction
   1,4-Dihydroxy-2-naphthoate [extracellular space] ⇌ 1,4-Dihydroxy-2-naphthoate [cytosol]

151. Nitrosochloramphenicol transport, reversible, hypothetical reaction
   Nitrosochloramphenicol [extracellular space] ⇌ Nitrosochloramphenicol [cytosol]

152. Nitrazepam transport, reversible, hypothetical reaction
   Nitrazepam, Benzalin, Neozepam [extracellular space] ⇌ Nitrazepam, Benzalin, Neozepam [cytosol]

153. Copper transport via ABC system, EC 3.6.3.4
   ATP [cytosol] + Cu2+ [extracellular space] + H2O [cytosol] → ADP [cytosol] + Cu2+ [cytosol] + H+ [cytosol] + phosphate [cytosol]
   Genes: HMPREF1345_RS16190 or HMPREF1345_RS15025 or HMPREF1345_RS15030 or HMPREF1345_RS07655 or HMPREF1345_RS15000

154. Copper export via ATPase, EC 3.6.3, 3.6.3.4
   ATP [cytosol] + Cu2+ [cytosol] + H2O [cytosol] → ADP [cytosol] + Cu2+ [extracellular space] + H+ [cytosol] + phosphate [cytosol]
   Genes: HMPREF1345_RS16190 or HMPREF1345_RS15025 or HMPREF1345_RS15000 or HMPREF1345_RS15030 or HMPREF1345_RS07655

155. Folate Transport by ABCa11
   ATP [cytosol] + Folate [cytosol] + H2O [cytosol] → ADP [cytosol] + Folate [extracellular space] + H+ [cytosol] + phosphate [cytosol]
   Genes: 1134802.3.1104_26.peg or 1134802.3.1105_27.peg or 1134802.3.1106_27.peg or 1134802.3.144_25.peg or 1134802.3.1745_25.peg

156. Folate Transport via Proton Symport
   Folate [extracellular space] + H+ [extracellular space] ⇌ Folate [cytosol] + H+ [cytosol]

157. magnesium transport via ABC system, EC 3.6.3.2
   ATP [cytosol] + H2O [cytosol] + magnesium [extracellular space] → ADP [cytosol] + H+ [cytosol] + magnesium [cytosol] + phosphate [cytosol]

158. magnesium transport in/out via permease (no H+)
   magnesium [cytosol] ⇌ magnesium [extracellular space]
   Genes: HMPREF1345_RS06725

159. D-ribose transport out via ABC system
   ATP [cytosol] + H2O [cytosol] + D-ribose [cytosol] → ADP [cytosol] + H+ [cytosol] + phosphate [cytosol] + D-ribose [extracellular space]
   Genes: unknown genes and HMPREF1345_RS13395

160. D-ribose transport via ABC system, EC 3.6.3.17
   ATP [cytosol] + H2O [cytosol] + D-ribose [extracellular space] → ADP [cytosol] + H+ [cytosol] + phosphate [cytosol] + D-ribose [cytosol]
   Genes: unknown genes and HMPREF1345_RS13395 and unknown gene

Subsystem: Transport, extracellular